One subsystem of Gut microbiome atlas model msp_0726, a genome-scale metabolic model of Prevotella sp. CAG:755 (metagenomic species pangenome msp_0726): 7 reactions.
The model file names no subsystems; reactions are grouped by the subsystem or pathway that their identifiers have in BiGG, VMH, KEGG or MetaCyc, so a group may be only a fragment of its pathway.

1. L-Leucine:2-oxoglutarate aminotransferase, EC 2.6.1.42, 2.6.1.6, 2.6.1.67
   2-Oxoglutarate + L-Leucine ⇌ L-Glutamate + 4MOP  (cytosol)

2. L-Valine:2-oxoglutarate aminotransferase, EC 2.6.1.42, 2.6.1.6
   2-Oxoglutarate + L-Valine ⇌ L-Glutamate + 3-Methyl-2-oxobutanoate  (cytosol)

3. L-Isoleucine:2-oxoglutarate aminotransferase, EC 2.6.1.42
   2-Oxoglutarate + L-Isoleucine ⇌ L-Glutamate + 3MOP  (cytosol)

4. Propanoyl-CoA:carbon-dioxide ligase (ADP-forming), EC 6.4.1.3
   ATP + Propionyl-CoA + H2CO3 → ADP + Phosphate + H+ + D-methylmalonyl-CoA  (cytosol)

5. (S)-Methylmalonate semialdehyde:NAD+ oxidoreductase, EC 1.2.1.3
   H2O + NAD + 3-Oxo-2-methylpropanoate → NADH + 2 H+ + Methylmalonate  (cytosol)

6. 3-Methylbutanoyl-CoA:(acceptor) 2,3-oxidoreductase, EC 1.3.99.3, 1.3.99.10
   FADH2 + Dimethylacryloyl-CoA → FAD + Isovaleryl-CoA  (cytosol)

7. 3-Methylcrotonoyl-CoA:carbon-dioxide ligase (ADP-forming), EC 6.4.1.4
   ATP + H2CO3 + Dimethylacryloyl-CoA ⇌ ADP + Phosphate + H+ + 3-Methylglutaconyl-CoA  (cytosol)

Subsystem: Valine, leucine and isoleucine degradation